Serinicoccus-marinus (paromita98/RECONSTRUCTION-OF-GENOME-SCALE-METABOLIC-MODEL): dimethyl sulfide biosynthesis from methionine
Organism: Serinicoccus marinus
4 reactions and 4 genes.

- H2O + L-Methionine => NH3 + MTTL + 2-Oxobutyrate in the cytosol. L-methionine methanethiol-lyase (deaminating;2-oxobutanoate-forming) (EC 4.4.1.11), encoded by NZ_CP043808_1_2848759_2850048 or NZ_CP043808_1_2942709_2941543 or NZ_CP043808_1_397391_396249.
- H2O + Selenomethionine <=> NH3 + 2-Oxobutyrate + Methaneselenol in the cytosol. Selenomethionine methanethiol-lyase (deaminating) (EC 4.4.1.11), encoded by NZ_CP043808_1_2848759_2850048 or NZ_CP043808_1_2942709_2941543 or NZ_CP043808_1_397214_396249.
- L-Methionine <=> MTTL + 2-Aminobut-2-enoate in the cytosol. L-methionine methanethiol-lyase (EC 4.4.1.11), encoded by NZ_CP043808_1_2848759_2850048 or NZ_CP043808_1_2942709_2941543 or NZ_CP043808_1_397391_396249.
- H2O + 2-Aminobut-2-enoate => NH3 + 2-Oxobutyrate in the cytosol. 2-Aminobut-2-enoate aminohydrolase (spontaneous) (EC 4.4.1.2), encoded by NZ_CP043808_1_2848759_2850048 or NZ_CP043808_1_2942709_2941543 or NZ_CP043808_1_397214_396249.

Genes: NZ_CP043808_1_2848759_2850048, NZ_CP043808_1_2942709_2941543, NZ_CP043808_1_397391_396249, NZ_CP043808_1_397214_396249